Cardiolipin Biosynthesis CL(8:0/11:0/12:0/i-19:0) (SMP0226410)

Organism: Homo sapiens
Category: Metabolite Pathway / Metabolic

Summary:
Cardiolipin (CL) is an important component of the inner mitochondrial membrane where it constitutes about 20% of the total lipid composition. It is essential for the optimal function of numerous enzymes that are involved in mitochondrial energy metabolism (Wikipedia). Cardiolipin biosynthesis occurs mainly in the mitochondria, but there also exists an alternative synthesis route for CDP-diacylglycerol that takes place in the endoplasmic reticulum. This second route may supplement this pathway. All membrane-localized enzymes are coloured dark green in the image. First, dihydroxyacetone phosphate (or glycerone phosphate) from glycolysis is used by the cytosolic enzyme glycerol-3-phosphate dehydrogenase [NAD(+)] to synthesize sn-glycerol 3-phosphate. Second, the mitochondrial outer membrane enzyme glycerol-3-phosphate acyltransferase esterifies an acyl-group to the sn-1 position of sn-glycerol 3-phosphate to form 1-acyl-sn-glycerol 3-phosphate (lysophosphatidic acid or LPA). Third, the enzyme 1-acyl-sn-glycerol-3-phosphate acyltransferase converts LPA into phosphatidic acid (PA or 1,2-diacyl-sn-glycerol 3-phosphate) by esterifying an acyl-group to the sn-2 position of the glycerol backbone. PA is then transferred to the inner mitochondrial membrane to continue cardiolipin synthesis. Fourth, magnesium-dependent phosphatidate cytidylyltransferase catalyzes the conversion of PA into CDP-diacylglycerol. Fifth, CDP-diacylglycerol--glycerol-3-phosphate 3-phosphatidyltransferase synthesizes phosphatidylglycerophosphate (PGP). Sixth, phosphatidylglycerophosphatase and protein-tyrosine phosphatase dephosphorylates PGP to form phosphatidylglycerol (PG). Last, cardiolipin synthase catalyzes the synthesis of cardiolipin by transferring a phosphatidyl group from a second CDP-diacylglycerol to PG. It requires a divalent metal cation cofactor.

Reactions among these elements:
1. Dihydroxyacetone phosphate + NADH => Glycerol 3-phosphate + NAD; catalyst: Glycerol-3-phosphate dehydrogenase [NAD(+)], cytoplasmic (GPD1)
2. Octanoyl-CoA + Glycerol 3-phosphate => Coenzyme A + LysoPA(8:0/0:0); catalyst: Glycerol-3-phosphate acyltransferase (GPAM)

Proteins:
Glycerol-3-phosphate dehydrogenase [NAD(+)], cytoplasmic (GPD1, P21695); 1-Acyl-sn-glycerol-3-phosphate acyltransferase epsilon (AGPAT5, Q9NUQ2); Phosphatidate cytidylyltransferase 2 (CDS2, O95674); CDP-diacylglycerol--glycerol-3-phosphate 3-phosphatidyltransferase, mitochondrial (PGS1, Q32NB8); Phosphatidylglycerophosphatase and protein-tyrosine phosphatase 1 (PTPMT1, Q8WUK0); Cardiolipin synthase (CRLS1, Q9UJA2); Glycerol-3-phosphate acyltransferase

Genes in the diagram:
GPAM

Metabolites:
CDP-DG(12:0/i-19:0); Coenzyme A; Cytidine monophosphate; Cytidine triphosphate; Dihydroxyacetone phosphate; Glycerol 3-phosphate; Hydrogen Ion; LysoPA(8:0/0:0); NAD; NADH; Octanoyl-CoA; PG(16:0/16:0); Phosphate; Pyrophosphate; Undecanoyl-CoA; Water

References:
PMID 16678169, PMID 21173190, PMID 22409430, PMID 16460752, PMID 24549054, PMID 7772607, PMID 14702039, PMID 17974005